1,6-Anhydro-N-acetylmuramic Acid Recycling (SMP0710855)

Organism: Legionella pneumophila 2300/99 Alcoy
Category: Metabolite Pathway / Metabolic
Propagated by homology from SMP0002076

Description:
Most bacteria, including Escherichia coli, are composed of murein which protects and stabilizes the cell wall. Over half of the murein is broken down by Escherichia coli and recycled for the next generation. The main muropeptide is GlcNAc-anhydro-N-acetylmuramic acid (anhMurNAc)-l-Ala-γ-d-Glu-meso-Dap-d-Ala which enters the cytoplasm by AmpG protein. The peptide is then released from the muropeptide. 1,6-Anhydro-N-acetylmuramic acid (anhMurNAc) is recycled by its conversion to N-acetylglucosamine-phosphate (GlcNAc-P). The sugar is phosphorylated by anhydro-N-acetylmuramic acid kinase (AnmK) to produce MurNAc-P. Etherase cleaves MurNAc-P to produce N-acetyl-D-glucosamine 6-phosphate. The product can undergo further degradation or be recycled into peptidoglycan monomers. The pathway's final product is a peptidoglycan biosynthesis precursor, UDP-N-acetyl-α-D-muramate. The enzyme muropeptide ligase (mpl), attaches the recovered Ala-Glu-DAP tripeptide to the precursor UDP-N-acetyl-α-D-muramate to return to the peptide to the peptidoglycan biosynthetic pathway to synthesize the cell wall.